Pathway: Pantothenate and CoA biosynthesis - Pseudomonas sp. Os17
KEGG pathway psos00770
Organism: Pseudomonas sp. Os17 (Prokaryotes > Bacteria > other Gammaproteobacteria > Pseudomonas)
Genes are placed on KEGG's reference pathway by orthology. The organism may not use every step.
Class: Metabolism > Metabolism of cofactors and vitamins

Coenzyme A biosynthesis, pantothenate => CoA (module M00120, complete in this genome)
(1) Pantothenate => D-4'-Phosphopantothenate. ATP + Pantothenate <=> ADP + D-4'-Phosphopantothenate (R03018, EC 2.7.1.33). Catalysed by type I pantothenate kinase: coaA (POS17_5874).
(2) D-4'-Phosphopantothenate => (R)-4'-Phosphopantothenoyl-L-cysteine. CTP + D-4'-Phosphopantothenate + L-Cysteine <=> CMP + Diphosphate + (R)-4'-Phosphopantothenoyl-L-cysteine (R04231, EC 6.3.2.5). Catalysed by phosphopantothenoylcysteine decarboxylase / phosphopantothenate---cysteine ligase: coaBC (POS17_6009).
(3) (R)-4'-Phosphopantothenoyl-L-cysteine => Pantetheine 4'-phosphate. (R)-4'-Phosphopantothenoyl-L-cysteine <=> Pantetheine 4'-phosphate + CO2 (R03269, EC 4.1.1.36). Catalysed by phosphopantothenoylcysteine decarboxylase / phosphopantothenate---cysteine ligase: coaBC.
(4) Pantetheine 4'-phosphate <=> Dephospho-CoA. ATP + Pantetheine 4'-phosphate <=> Diphosphate + Dephospho-CoA (R03035, EC 2.7.7.3). Catalysed by pantetheine-phosphate adenylyltransferase: coaD (POS17_5814).
(5) Dephospho-CoA => CoA. ATP + Dephospho-CoA <=> ADP + CoA (R00130, EC 2.7.1.24). Catalysed by dephospho-CoA kinase: coaE (POS17_5256).

Pyrimidine degradation, uracil => beta-alanine, thymine => 3-aminoisobutanoate (module M00046, complete in this genome)
(1) Uracil <=> 5,6-Dihydrouracil. 5,6-Dihydrouracil + NAD+ <=> Uracil + NADH + H+ (R00977, EC 1.3.1.1). Catalysed by dihydropyrimidine dehydrogenase (NAD+) subunit PreT: POS17_2549; dihydropyrimidine dehydrogenase (NAD+) subunit PreA: pyrD (POS17_2548).
(2) 5,6-Dihydrouracil => 3-Ureidopropionate. 5,6-Dihydrouracil + H2O <=> 3-Ureidopropionate (R02269, EC 3.5.2.2). Catalysed by dihydropyrimidinase: POS17_2550.
(3) 3-Ureidopropionate => beta-Alanine. 3-Ureidopropionate + H2O <=> beta-Alanine + CO2 + Ammonia (R00905, EC 3.5.1.6). Catalysed by beta-ureidopropionase / N-carbamoyl-L-amino-acid hydrolase: POS17_2552.
(4) New starting compound: Thymine => (R)-5,6-Dihydrothymine. (R)-5,6-Dihydrothymine + NAD+ <=> Thymine + NADH + H+ (R11026, EC 1.3.1.1). Catalysed by dihydropyrimidine dehydrogenase (NAD+) subunit PreT: POS17_2549; dihydropyrimidine dehydrogenase (NAD+) subunit PreA: pyrD.
(5) (R)-5,6-Dihydrothymine => (R)-3-Ureidoisobutyrate. (R)-5,6-Dihydrothymine + H2O <=> (R)-3-Ureidoisobutyrate (R03055, EC 3.5.2.2). Catalysed by dihydropyrimidinase: POS17_2550.
(6) (R)-3-Ureidoisobutyrate => (R)-3-Amino-2-methylpropanoate. (R)-3-Ureidoisobutyrate + H2O <=> (R)-3-Amino-2-methylpropanoate + CO2 + Ammonia (R04666, EC 3.5.1.6). Catalysed by beta-ureidopropionase / N-carbamoyl-L-amino-acid hydrolase: POS17_2552.

Pantothenate biosynthesis, valine/L-aspartate => pantothenate (module M00119, partly present)
(1) L-Valine <=> 3-Methyl-2-oxobutanoic acid. L-Valine + 2-Oxoglutarate <=> 3-Methyl-2-oxobutanoic acid + L-Glutamate (R01214, EC 2.6.1.42). Catalysed by branched-chain amino acid aminotransferase: POS17_2532.
(2) 3-Methyl-2-oxobutanoic acid => 2-Dehydropantoate. 5,10-Methylenetetrahydrofolate + 3-Methyl-2-oxobutanoic acid + H2O <=> Tetrahydrofolate + 2-Dehydropantoate (R01226, EC 2.1.2.11). Catalysed by 3-methyl-2-oxobutanoate hydroxymethyltransferase: panB_2 (POS17_5244).
(3) 2-Dehydropantoate <=> (R)-Pantoate. (R)-Pantoate + NADP+ <=> 2-Dehydropantoate + NADPH + H+ (R02472, EC 1.1.1.169). Catalysed by 2-dehydropantoate 2-reductase: panE_1 (POS17_3604), POS17_4751, POS17_4345.
(4) New starting compound: L-Aspartate => beta-Alanine. Reaction R00489. No gene is listed for this step.
(5) (R)-Pantoate + beta-Alanine => Pantothenate. ATP + (R)-Pantoate + beta-Alanine <=> AMP + Diphosphate + Pantothenate (R02473, EC 6.3.2.1). Catalysed by pantoate--beta-alanine ligase: panC (POS17_5245).

Further reactions
  3-Aminopropanal => beta-Alanine. 3-Aminopropanal + NAD+ + H2O <=> beta-Alanine + NADH + H+ (R00904, EC 1.2.1.3). Catalysed by aldehyde dehydrogenase (NAD+): xylC (POS17_3603), POS17_3802.
  Pantetheine 4'-phosphate <=> Dephospho-CoA. Dephospho-CoA + H2O <=> Pantetheine 4'-phosphate + AMP (R03036, EC 3.6.1.9). Catalysed by nucleoside triphosphate diphosphatase: mazG (POS17_4517).
  Acyl-carrier protein => Pantetheine 4'-phosphate + Apo-[acyl-carrier protein]. Acyl-carrier protein + H2O <=> Pantetheine 4'-phosphate + Apo-[acyl-carrier protein] (R01623, EC 3.1.4.14). Catalysed by acyl carrier protein phosphodiesterase: POS17_1360.
  Pyruvate => (S)-2-Acetolactate. (S)-2-Acetolactate + CO2 <=> 2 Pyruvate (R00226, EC 2.2.1.6). Catalysed by acetolactate synthase I/II/III large subunit: POS17_4789, POS17_5222, PFL_5018 (POS17_5000); acetolactate synthase I/III small subunit: ilvH (POS17_5221).
  (S)-2-Acetolactate => (R)-2,3-Dihydroxy-3-methylbutanoate. (R)-2,3-Dihydroxy-3-methylbutanoate + NADP+ <=> (S)-2-Acetolactate + NADPH + H+ (R04439, EC 1.1.1.86). Catalysed by ketol-acid reductoisomerase: POS17_5220.
  (R)-2,3-Dihydroxy-3-methylbutanoate => 3-Methyl-2-oxobutanoic acid. (R)-2,3-Dihydroxy-3-methylbutanoate <=> 3-Methyl-2-oxobutanoic acid + H2O (R04441, EC 4.2.1.9). Catalysed by dihydroxy-acid dehydratase: POS17_5821.
  Pantetheine => Pantetheine 4'-phosphate. ATP + Pantetheine <=> ADP + Pantetheine 4'-phosphate (R02971, EC 2.7.1.33). Catalysed by type I pantothenate kinase: coaA.
  N-((R)-Pantothenoyl)-L-cysteine => (R)-4'-Phosphopantothenoyl-L-cysteine. ATP + N-((R)-Pantothenoyl)-L-cysteine <=> ADP + (R)-4'-Phosphopantothenoyl-L-cysteine (R04391, EC 2.7.1.33). Catalysed by type I pantothenate kinase: coaA.

Modules complete in this genome
  Valine/isoleucine biosynthesis, pyruvate => valine / 2-oxobutanoate => isoleucine (M00019)
  Pyrimidine degradation, uracil => beta-alanine, thymine => 3-aminoisobutanoate (M00046)
  Coenzyme A biosynthesis, pantothenate => CoA (M00120)
